AGORA2 Escherichia coli KTE21: Vitamin A metabolism
Organism: Escherichia coli KTE21
4 reactions and 10 genes.

- NAD+ + All-trans-Retinol <-> H+ + NADH + All-trans-Retinal in the cytosol. Retinol Dehydrogenase (All-Trans) (EC 1.1.1.1, 1.1.1.105), encoded by WE9_RS10015 or WE9_RS03005 or WE9_RS06790 or WE9_RS00675 or WE9_RS13045 or WP_001058802.1.
- All-trans-Retinol <-> 11-cis-retinol in the cytosol. Retinol Isomerase (11-Cis) (EC 5.2.1.7), encoded by WP_001216325.1.
- Palmitoyl-CoA (n-C16:0CoA) + 11-cis-retinol <-> 11-Cis-Retinyl-Palmitate + CoA in the cytosol. Long-Chain-Alcohol O-Fatty-Acyltransferase (EC 2.3.1.75, 2.3.1.76, 2.3.1.135), encoded by WP_000086716.1 or WE9_RS19770 or WP_000582995.1.
- Acyl coenzyme A + All-trans-Retinol <-> Retinyl Ester + CoA + H+ in the cytosol. Acyl-CoA:retinol O-acyltransferase, encoded by WP_000086716.1 or WE9_RS19770 or WP_000582995.1.

Genes: WP_000086716.1, WE9_RS19770, WP_000582995.1, WE9_RS10015, WE9_RS03005, WE9_RS06790, WE9_RS00675, WE9_RS13045, WP_001058802.1, WP_001216325.1